Primary bile acid biosynthesis in Drosophila melanogaster
Subsystem of Path2Models BMID000000141998, a genome-scale metabolic model of Drosophila melanogaster. It holds 26 reactions and 4 genes.
The model assigns no subsystems; reactions are grouped by the KEGG pathway of their KEGG reaction, so a group may be only a fragment of its pathway. Arrows are two-way because the pipeline did not curate directions.

1. 3alpha,7alpha,12alpha,24-tetrahydroxy-5beta-cholestanoyl-CoA:NAD+ oxidoreductase (MNXR24929_i), EC 1.1.1.35
   H(+) + NADH(2-) + 3alpha,7alpha,12alpha-trihydroxy-24-oxo-5beta-cholestan-26-oyl-CoA(4-) ⇌ (24R,25R)-3alpha,7alpha,12alpha,24-tetrahydroxy-5beta-cholestan-26-oyl-CoA + NAD(+)  (intracellular)
   Genes: Mfe2

2. (24R,25R)-3alpha,7alpha,12alpha,24-tetrahydroxy-5beta-cholestanoyl-CoA hydro-lyase (MNXR56194_i), EC 4.2.1.107
   H2O + (24E)-3alpha,7alpha,12alpha-trihydroxy-5beta-cholest-24-en-26-oyl-CoA ⇌ (24R,25R)-3alpha,7alpha,12alpha,24-tetrahydroxy-5beta-cholestan-26-oyl-CoA  (intracellular)
   Genes: Mfe2

3. 3alpha,7alpha,24-trihydroxy-5beta-cholestanoyl-CoA:NAD+ oxidoreductase (MNXR5449_i), EC 1.1.1.35
   H(+) + NADH(2-) + 3α,7α-dihydroxy-24-oxo-5β-cholestanoyl CoA ⇌ (24R,25R)-3α,7α,24-trihydroxy-5β-cholestanoyl CoA + NAD(+)  (intracellular)
   Genes: Mfe2

4. 7alpha-Hydroxycholesterol:NAD+ 3-oxidoreductase (MNXR3042_i), EC 1.1.1.145, 1.1.1.181
   H(+) + NADH(2-) + 7alpha-hydroxycholest-4-en-3-one ⇌ 7alpha-hydroxycholesterol + NAD(+)  (intracellular)

5. Cholesterol,NADPH:oxygen oxidoreductase (7alpha-hydroxylating) (MNXR4053_i), EC 1.14.13.17
   H2O + NADP(+) + 7alpha-hydroxycholesterol ⇌ H(+) + cholesterol + dioxygen + NADPH  (intracellular)

6. 5beta-cholestane-3alpha,7alpha-diol,NADPH:oxygen oxidoreductase (26-hydroxylating) (MNXR4027_i), EC 1.14.13.15
   H(+) + dioxygen + NADPH + 5beta-cholestane-3alpha,7alpha-diol ⇌ 5beta-cholestane-3alpha,7alpha,26-triol + H2O + NADP(+)  (intracellular)

7. 3alpha,7alpha-dihydroxy-5beta-cholestanate,NADPH:oxygen oxidoreductase (26-hydroxylating) (MNXR55815_i), EC 1.14.13.15
   H2O + NADP(+) + (25R)-3alpha,7alpha-dihydroxy-5beta-cholestan-26-oate ⇌ 3alpha,7alpha-dihydroxy-5beta-cholestan-26-al + dioxygen + NADPH  (intracellular)

8. 7alpha-hydroxycholest-4-en-3-one,NADPH:oxygen oxidoreductase(12alpha-hydroxylating) (MNXR4056_i), EC 1.14.13.95
   H2O + NADP(+) + 7alpha,12alpha-dihydroxycholest-4-en-3-one ⇌ H(+) + dioxygen + 7alpha-hydroxycholest-4-en-3-one + NADPH  (intracellular)

9. 3alpha,7alpha,12alpha-trihydroxy-5beta-cholestanoate,NADPH:oxygen oxidoreductase (26-hydroxylating) (MNXR55814_i), EC 1.14.13.15
   H2O + NADP(+) + (25R)-3alpha,7alpha,12alpha-trihydroxy-5beta-cholestan-26-oate ⇌ dioxygen + NADPH + (25R)-3alpha,7alpha,12alpha-trihydroxy-5beta-cholestan-26-al  (intracellular)

10. 5beta-Cholestane-3alpha,7alpha,12alpha-triol,NADPH:oxygen oxidoreductase (26-hydroxylating) (MNXR5555_i), EC 1.14.13.15
   H2O + NADP(+) + (25R)-5beta-cholestane-3alpha,7alpha,12alpha,26-tetrol ⇌ H(+) + dioxygen + NADPH + 5beta-cholestane-3alpha,7alpha,12alpha-triol  (intracellular)

11. 3alpha,7alpha,12alpha-Trihydroxy-5beta-cholestane:NADP+ oxidoreductase (B-specific) (MNXR5932_i), EC 1.1.1.213, 1.1.1.50, 1.1.1.53
   H(+) + 7alpha,12alpha-dihydroxy-5beta-cholestan-3-one + NADPH ⇌ NADP(+) + 5beta-cholestane-3alpha,7alpha,12alpha-triol  (intracellular)

12. 7alpha-Hydroxy-5beta-cholestan-3-one:NADP+ delta4-oxidoreductase (MNXR608_i), EC 1.3.1.3, 1.3.99.6
   H(+) + 7alpha-hydroxycholest-4-en-3-one + NADPH ⇌ 7alpha-hydroxy-5beta-cholestan-3-one + NADP(+)  (intracellular)

13. 7alpha,12alpha-Dihydroxy-5beta-cholestan-3-one:NADP+ delta4-oxidoreductase (MNXR609_i), EC 1.3.1.3, 1.3.99.6
   H(+) + NADPH + 7alpha,12alpha-dihydroxycholest-4-en-3-one ⇌ 7alpha,12alpha-dihydroxy-5beta-cholestan-3-one + NADP(+)  (intracellular)

14. 3alpha,7alpha-Dihydroxy-5beta-cholestane:NADP+ oxidoreductase (B-specific) (MNXR5996_i), EC 1.1.1.213, 1.1.1.50, 1.1.1.53
   H(+) + 7alpha-hydroxy-5beta-cholestan-3-one + NADPH ⇌ NADP(+) + 5beta-cholestane-3alpha,7alpha-diol  (intracellular)

15. 3alpha,7alpha,24-trihydroxy-5beta-cholestanoyl-CoA hydro-lyase [3alpha,7alpha-dihydroxy-5beta-cholest-24-enoyl-CoA-forming] (MNXR5842_i), EC 4.2.1.107
   H2O + (24E)-3α,7α-dihydroxy-5β-cholest-24-enoyl-CoA ⇌ (24R,25R)-3α,7α,24-trihydroxy-5β-cholestanoyl CoA  (intracellular)
   Genes: Mfe2

16. 3alpha,7alpha-dihydroxy-5beta-cholestanoyl-CoA 25-epimerase (MNXR18350_i), EC 5.1.99.4
   (25R)-3alpha,7alpha-dihydroxy-5beta-cholestan-26-oyl-CoA(4-) ⇌ (25S)-3α,7α-dihydroxy-5β-cholestanoyl-CoA  (intracellular)
   Genes: Amacr

17. (25S)-3alpha,7alpha-dihydroxy-5beta-cholestanoyl-CoA:acceptor 24,25-oxidoreductase (MNXR60901_i), EC 1.17.99.3
   AH2 + (24E)-3α,7α-dihydroxy-5β-cholest-24-enoyl-CoA ⇌ (25S)-3α,7α-dihydroxy-5β-cholestanoyl-CoA + an oxidized electron acceptor  (intracellular)

18. (25S)-3alpha,7alpha,12alpha-trihydroxy-5beta-cholestan-26-oyl-CoA:acceptor 24,25-oxidoreductase (MNXR60900_i), EC 1.17.99.-, 1.17.99.3
   AH2 + (24E)-3alpha,7alpha,12alpha-trihydroxy-5beta-cholest-24-en-26-oyl-CoA ⇌ (25S)-3α,7α,12α-trihydroxy-5β-cholestanoyl-CoA + an oxidized electron acceptor  (intracellular)

19. 3alpha,7alpha,12alpha-trihydroxy-5beta-cholestan-26-oyl-CoA 25-epimerase (MNXR60899_i), EC 5.1.99.4
   (25R)-3alpha,7alpha,12alpha-trihydroxy-5beta-cholestan-26-oyl-CoA(4-) ⇌ (25S)-3α,7α,12α-trihydroxy-5β-cholestanoyl-CoA  (intracellular)
   Genes: Amacr

20. 3alpha,7alpha,12alpha-trihydroxy-5beta-cholanoyl-CoA:propanoyl-CoA C-acyltransferase (MNXR4790_i), EC 2.3.1.154, 2.3.1.16, 2.3.1.176
   CoA + 3alpha,7alpha,12alpha-trihydroxy-24-oxo-5beta-cholestan-26-oyl-CoA(4-) ⇌ choloyl-CoA + propionyl-CoA(4-)  (intracellular)
   Genes: ScpX or CG17597

21. Choloyl-CoA:glycine N-choloyltransferase (MNXR929_i), EC 2.3.1.65
   H(+) + CoA + glycocholate ⇌ glycine + choloyl-CoA  (intracellular)

22. 3alpha,7alpha-dihydroxy-5beta-cholanoyl-CoA:glycine N-choloyltransferase (MNXR932_i), EC 2.3.1.65
   H(+) + CoA + glycochenodeoxycholate ⇌ glycine + chenodeoxycholoyl-CoA  (intracellular)

23. Propanoyl-CoA:acetyl-CoA C-acyltransferase (MNXR5419_i), EC 2.3.1.154, 2.3.1.176
   CoA + 3α,7α-dihydroxy-24-oxo-5β-cholestanoyl CoA ⇌ chenodeoxycholoyl-CoA + propionyl-CoA(4-)  (intracellular)
   Genes: ScpX or CG17597

24. 3alpha,7alpha-dihydroxy-5beta-cholanoyl-CoA:taurine N-choloyltransferase (MNXR933_i), EC 2.3.1.65
   H(+) + CoA + taurochenodeoxycholate ⇌ taurine + chenodeoxycholoyl-CoA  (intracellular)

25. 3alpha,7alpha,12alpha-trihydroxy-5beta-cholestanoate:CoA ligase (AMP-forming) (MNXR5335_i), EC 6.2.1.3, 6.2.1.7
   diphosphate(3-) + AMP + (25R)-3alpha,7alpha,12alpha-trihydroxy-5beta-cholestan-26-oyl-CoA(4-) ⇌ CoA + ATP + (25R)-3alpha,7alpha,12alpha-trihydroxy-5beta-cholestan-26-oate  (intracellular)

26. 3alpha,7alpha-dihydroxy-5beta-cholestanate:CoA ligase (AMP-forming) (MNXR5334_i), EC 6.2.1.28, 6.2.1.7
   diphosphate(3-) + AMP + (25R)-3alpha,7alpha-dihydroxy-5beta-cholestan-26-oyl-CoA(4-) ⇌ CoA + ATP + (25R)-3alpha,7alpha-dihydroxy-5beta-cholestan-26-oate  (intracellular)

Genes: Mfe2, Amacr, ScpX, CG17597